KBase model GCF_000828975.1: Reactions with no subsystem (part 1 of 2)
Organism: Burkholderiales bacterium GJ-E10
210 reactions and 170 genes.

1. FACOAL160(ISO) (rxn05250_c0), EC 6.2.1.3
   ATP + CoA + fa6 -> PPi + AMP + fa6coa  (cytosol)
   Genes: E1O_RS01825

2. isohexadecanoyl-1-acylglycerol-3-phosphate O-acyltransferase (rxn10219_c0), EC 2.3.1.51
   fa6coa + 1-isohexadecanoyl-sn-glycerol 3-phosphate -> CoA + H+ + 1,2-diisohexadecanoyl-sn-glycerol 3-phosphate  (cytosol)
   Genes: E1O_RS02220 and E1O_RS11010

3. isohexadecanoyl-phosphatidate cytidylyltransferase (rxn10225_c0), EC 2.7.7.41
   CTP + 1,2-diisohexadecanoyl-sn-glycerol 3-phosphate <-> PPi + H+ + CDP-1,2-diisohexadecanoylglycerol  (cytosol)
   Genes: E1O_RS07785

4. isohexadecanoyl-CDPdiacylglycerol-serine O-phosphatidyltransferase (rxn10231_c0), EC 2.7.8.8
   L-Serine + CDP-1,2-diisohexadecanoylglycerol -> CMP + 2 H+ + Diisohexadecanoylphosphatidylserine  (cytosol)
   Genes: E1O_RS03565

5. isohexadecanoyl-phosphatidylserine decarboxylase (rxn10237_c0), EC 4.1.1.65
   2 H+ + Diisohexadecanoylphosphatidylserine <-> CO2 + Diisohexadecanoylphosphatidylethanolamine  (cytosol)
   Genes: E1O_RS03560

6. isohexadecanoyl-CDPdiacylglycerol:sn-glycerol-3-phosphate 3-phosphatidyltransferase (rxn10264_c0), EC 2.7.8.5
   Glycerol-3-phosphate + CDP-1,2-diisohexadecanoylglycerol <-> CMP + Diisohexadecanoylphosphatidylglycerophosphate  (cytosol)
   Genes: E1O_RS08840

7. isohexadecanoyl-Phosphatidylglycerophosphate phosphohydrolase (rxn10270_c0), EC 3.1.3.27
   H2O + Diisohexadecanoylphosphatidylglycerophosphate -> Phosphate + H+ + Diisohexadecanoylphosphatidylglycerol  (cytosol)
   Genes: E1O_RS11110

8. isohexadecanoyl-cardiolipin synthase (rxn10342_c0)
   2 Diisohexadecanoylphosphatidylglycerol <-> Glycerol + Isohexadecanoylcardiolipin (B. subtilis)  (cytosol)
   Genes: E1O_RS14960

9. stearoyl-cardiolipin synthase (rxn10336_c0)
   2 Phosphatidylglycerol dioctadecanoyl <-> Glycerol + Stearoylcardiolipin (B. subtilis)  (cytosol)
   Genes: E1O_RS14960

10. isoheptadecanoyl-cardiolipin synthase (rxn10337_c0)
   2 Diisoheptadecanoylphosphatidylglycerol <-> Glycerol + Isoheptadecanoylcardiolipin (B. subtilis)  (cytosol)
   Genes: E1O_RS14960

11. anteisoheptadecanoyl-cardiolipin synthase (rxn10338_c0)
   2 Dianteisoheptadecanoylphosphatidylglycerol <-> Glycerol + Anteisoheptadecanoylcardiolipin (B. subtilis)  (cytosol)
   Genes: E1O_RS14960

12. myristoyl-cardiolipin synthase (rxn10335_c0)
   2 Phosphatidylglycerol ditetradecanoyl <-> Glycerol + Myristoylcardiolipin (B. subtilis)  (cytosol)
   Genes: E1O_RS14960

13. isopentadecanoyl-cardiolipin synthase (rxn10340_c0)
   2 Diisopentadecanoylphosphatidylglycerol <-> Glycerol + Isopentadecanoylcardiolipin (B. subtilis)  (cytosol)
   Genes: E1O_RS14960

14. palmitoyl-cardiolipin synthase (rxn10334_c0)
   2 Phosphatidylglycerol dihexadecanoyl <-> Glycerol + Palmitoylcardiolipin (B. subtilis)  (cytosol)
   Genes: E1O_RS14960

15. isotetradecanoyl-cardiolipin synthase (rxn10339_c0)
   2 Diisotetradecanoylphosphatidylglycerol <-> Glycerol + Isotetradecanoylcardiolipin (B. subtilis)  (cytosol)
   Genes: E1O_RS14960

16. anteisopentadecanoyl-cardiolipin synthase (rxn10341_c0)
   2 Dianteisopentadecanoylphosphatidylglycerol <-> Glycerol + Anteisopentadecanoylcardiolipin (B. subtilis)  (cytosol)
   Genes: E1O_RS14960

17. GramNegativeBiomass auto biomass (bio1_biomass)
   35.5403 H2O + 40.1102 ATP + 0.00309647 NAD + 0.00309647 NADP + 0.00309647 CoA + 0.00309647 FAD + 0.00309647 Pyridoxal phosphate + 0.00309647 S-Adenosyl-L-methionine + 0.219088 L-Glutamate + 0.00309647 Heme + 0.00309647 Mn2+ + 0.50987 Glycine + 0.00309647 Zn2+ + 0.427934 L-Alanine + 0.135407 GTP + 0.285438 L-Lysine + 0.200831 L-Aspartate + 0.00309647 GSH + 0.00309647 Sulfate + 0.246697 L-Arginine + 0.0841036 CTP + 0.219088 L-Glutamine + 0.179456 L-Serine + 0.00309647 TPP + 0.00309647 Cu2+ + 0.127801 L-Methionine + 0.0908319 UTP + 0.00309647 Ca2+ + 0.0472019 L-Tryptophan + 0.154519 L-Phenylalanine + 0.120677 L-Tyrosine + 0.0761465 L-Cysteine + 0.00309647 Tetrahydrofolate + 0.00309647 Cl- + 0.375389 L-Leucine + 0.0107961 dATP + 0.00309647 Putrescine + 0.0792636 L-Histidine + 0.184355 L-Proline + 0.200831 L-Asparagine + 0.00309647 Co2+ + 0.352233 L-Valine + 0.211073 L-Threonine + 0.00309647 Calomide + 0.00309647 10-Formyltetrahydrofolate + 0.00309647 K+ + 0.00309647 Riboflavin + 0.0212398 dGTP + 0.00309647 Mg + 0.00309647 Spermidine + 0.241799 L-Isoleucine + 0.00309647 5-Methyltetrahydrofolate + 0.0212398 dCTP + 0.0107961 TTP + 0.00309647 Siroheme + 0.0250106 Bactoprenyl diphosphate + 0.00309647 Fe2+ + 0.00309647 fe3 + 0.00309647 ACP + 0.00309647 2-Demethylmenaquinone 8 + 0.0250106 core oligosaccharide lipid A + 0.00309647 Menaquinone 8 + 0.010648 phosphatidylethanolamine dioctadecanoyl + 0.010648 Phosphatidylglycerol dioctadecanoyl + 0.00309647 Ubiquinone-8 + 0.0250106 Peptidoglycan polymer (n subunits) + 0.010648 Diisoheptadecanoylphosphatidylethanolamine + 0.010648 Dianteisoheptadecanoylphosphatidylethanolamine + 0.010648 Diisoheptadecanoylphosphatidylglycerol + 0.010648 Dianteisoheptadecanoylphosphatidylglycerol + 0.010648 Stearoylcardiolipin (B. subtilis) + 0.010648 Isoheptadecanoylcardiolipin (B. subtilis) + 0.010648 Anteisoheptadecanoylcardiolipin (B. subtilis) + Protein biosynthesis + DNA replication + RNA transcription -> 40 ADP + 39.9969 Phosphate + 0.48459 PPi + 40 H+ + 0.00309647 Dimethylbenzimidazole + 0.00309647 Cobinamide + Biomass + 0.00309647 apo-ACP + 0.0250106 Peptidoglycan polymer (n-1 subunits)  (cytosol)

18. Peptidoglycan subunit synthesis (rxn10199_c0)
   Undecaprenyl-diphospho-N-acetylmuramoyl--N-acetylglucosamine-L-ala-D-glu-meso-2-6-diaminopimeloyl-D-ala-D-ala + Peptidoglycan polymer (n-1 subunits) <-> Bactoprenyl diphosphate + Peptidoglycan polymer (n subunits)  (cytosol)
   Genes: E1O_RS15155

19. isohexadecanoyl-Diacylglycerol kinase (rxn10258_c0), EC 2.7.1.107
   ATP + 1,2-Diisohexadecanoyl-sn-glycerol <-> ADP + 1,2-diisohexadecanoyl-sn-glycerol 3-phosphate  (cytosol)
   Genes: E1O_RS00115

20. isohexadecanoyl-glycerol-3-phosphate O-acyltransferase (rxn10210_c0), EC 2.3.1.15
   Glycerol-3-phosphate + fa6coa -> CoA + 1-isohexadecanoyl-sn-glycerol 3-phosphate  (cytosol)
   Genes: E1O_RS09155 and E1O_RS08950

21. 14-methyl-pentadecanoyl-ACP:[acyl-carrier-protein] transferase (rxn05456_c0), EC 2.3.1.0
   CoA + 2 H+ + 14-methyl-pentadecanoyl-ACP <-> fa6coa + ACP  (cytosol)
   Genes: E1O_RS08940

22. [Acyl-carrier-protein] acetyltransferase (rxn05457_c0)
   CoA + Myristoyl-ACP <-> Myristoyl-CoA + ACP  (cytosol)
   Genes: E1O_RS08940

23. myristoyl-glycerol-3-phosphate O-acyltransferase (rxn10203_c0), EC 2.3.1.15
   Glycerol-3-phosphate + Myristoyl-CoA -> CoA + 1-tetradecanoyl-sn-glycerol 3-phosphate  (cytosol)
   Genes: E1O_RS09155 and E1O_RS08950

24. myristoyl-1-acylglycerol-3-phosphate O-acyltransferase (rxn10212_c0), EC 2.3.1.51
   H+ + Myristoyl-CoA + 1-tetradecanoyl-sn-glycerol 3-phosphate -> CoA + 1,2-ditetradecanoyl-sn-glycerol 3-phosphate  (cytosol)
   Genes: E1O_RS02220 and E1O_RS11010

25. stearyl-ACP:[acyl-carrier-protein] transferase (rxn05459_c0), EC 2.3.1.3
   CoA + H+ + Octodecanoyl-ACP <-> strcoa + ACP  (cytosol)
   Genes: E1O_RS08940

26. stearoyl-1-acylglycerol-3-phosphate O-acyltransferase (rxn10213_c0), EC 2.3.1.51
   H+ + strcoa + 1-octadecanoyl-sn-glycerol 3-phosphate -> CoA + 1,2-dioctadecanoyl-sn-glycerol 3-phosphate  (cytosol)
   Genes: E1O_RS02220 and E1O_RS11010

27. 13-methyl-tetra-decanoyl-ACP:[acyl-carrier-protein] transferase (rxn05453_c0), EC 2.3.1.0
   CoA + 2 H+ + 13-methyl-tetra-decanoyl-ACP <-> fa3coa + ACP  (cytosol)
   Genes: E1O_RS08940

28. isopentadecanoyl-glycerol-3-phosphate O-acyltransferase (rxn10208_c0), EC 2.3.1.15
   Glycerol-3-phosphate + fa3coa -> CoA + 1-isopentadecanoyl-sn-glycerol 3-phosphate  (cytosol)
   Genes: E1O_RS09155 and E1O_RS08950

29. isopentadecanoyl-1-acylglycerol-3-phosphate O-acyltransferase (rxn10217_c0), EC 2.3.1.51
   fa3coa + 1-isopentadecanoyl-sn-glycerol 3-phosphate -> CoA + H+ + 1,2-diisopentadecanoyl-sn-glycerol 3-phosphate  (cytosol)
   Genes: E1O_RS02220 and E1O_RS11010

30. isopentadecanoyl-Diacylglycerol kinase (rxn10256_c0), EC 2.7.1.107
   ATP + 1,2-Diisopentadecanoyl-sn-glycerol <-> ADP + 1,2-diisopentadecanoyl-sn-glycerol 3-phosphate  (cytosol)
   Genes: E1O_RS00115

31. isopentadecanoyl-phosphatidate cytidylyltransferase (rxn10223_c0), EC 2.7.7.41
   CTP + 1,2-diisopentadecanoyl-sn-glycerol 3-phosphate <-> PPi + H+ + CDP-1,2-diisopentadecanoylglycerol  (cytosol)
   Genes: E1O_RS07785

32. isopentadecanoyl-CDPdiacylglycerol:sn-glycerol-3-phosphate 3-phosphatidyltransferase (rxn10262_c0), EC 2.7.8.5
   Glycerol-3-phosphate + CDP-1,2-diisopentadecanoylglycerol <-> CMP + Diisopentadecanoylphosphatidylglycerophosphate  (cytosol)
   Genes: E1O_RS08840

33. isopentadecanoyl-Phosphatidylglycerophosphate phosphohydrolase (rxn10268_c0), EC 3.1.3.27
   H2O + Diisopentadecanoylphosphatidylglycerophosphate -> Phosphate + H+ + Diisopentadecanoylphosphatidylglycerol  (cytosol)
   Genes: E1O_RS11110

34. isopentadecanoyl-CDPdiacylglycerol-serine O-phosphatidyltransferase (rxn10229_c0), EC 2.7.8.8
   L-Serine + CDP-1,2-diisopentadecanoylglycerol -> CMP + 2 H+ + Diisopentadecanoylphosphatidylserine  (cytosol)
   Genes: E1O_RS03565

35. isopentadecanoyl-phosphatidylserine decarboxylase (rxn10235_c0), EC 4.1.1.65
   2 H+ + Diisopentadecanoylphosphatidylserine <-> CO2 + Diisopentadecanoylphosphatidylethanolamine  (cytosol)
   Genes: E1O_RS03560

36. 2-methylbutanoyl-CoA:[acyl-carrier-protein] transferase (rxn05358_c0), EC 2.3.1.0
   2-Methylbutyryl-CoA + ACP <-> CoA + H+ + 2-methylbutyryl-ACP  (cytosol)
   Genes: E1O_RS08940

37. 4-methyl-3-oxo-hexanoyl-ACP:malonyl-[acyl-carrier-protein] C-acyltransferase (decarboxylating) (rxn05359_c0), EC 2.3.1.0
   Malonyl-acyl-carrierprotein- + 2-methylbutyryl-ACP -> CO2 + ACP + 4-methyl-3-oxo-hexanoyl-ACP  (cytosol)
   Genes: E1O_RS08945 and E1O_RS08925

38. 2-methylpropionyl-CoA:[acyl-carrier-protein] transferase (rxn05408_c0), EC 2.3.1.0
   Isobutyryl-CoA + ACP <-> CoA + H+ + isobutyryl-ACP  (cytosol)
   Genes: E1O_RS08940

39. 2-methylpropionyl-ACP:malonyl-[acyl-carrier-protein] C-acyltransferase (decarboxylating) (rxn05409_c0), EC 2.3.1.0
   Malonyl-acyl-carrierprotein- + isobutyryl-ACP -> CO2 + ACP + 4-methyl-3-oxo-pentanoyl-ACP  (cytosol)
   Genes: E1O_RS08945 and E1O_RS08925

40. 14-methyl-hexa-decanoyl-ACP:[acyl-carrier-protein] transferase (rxn05452_c0), EC 2.3.1.0
   CoA + 2 H+ + 14-methyl-hexa-decanoyl-ACP <-> fa12coa + ACP  (cytosol)
   Genes: E1O_RS08940

41. anteisoheptadecanoyl-1-acylglycerol-3-phosphate O-acyltransferase (rxn10215_c0), EC 2.3.1.51
   fa12coa + 1-anteisoheptadecanoyl-sn-glycerol 3-phosphate -> CoA + H+ + 1,2-dianteisoheptadecanoyl-sn-glycerol 3-phosphate  (cytosol)
   Genes: E1O_RS02220 and E1O_RS11010

42. anteisoheptadecanoyl-Diacylglycerol kinase (rxn10254_c0), EC 2.7.1.107
   ATP + 1,2-Dianteisoheptadecanoyl-sn-glycerol <-> ADP + 1,2-dianteisoheptadecanoyl-sn-glycerol 3-phosphate  (cytosol)
   Genes: E1O_RS00115

43. anteisoheptadecanoyl-phosphatidate cytidylyltransferase (rxn10221_c0), EC 2.7.7.41
   CTP + 1,2-dianteisoheptadecanoyl-sn-glycerol 3-phosphate <-> PPi + H+ + CDP-1,2-dianteisoheptadecanoylglycerol  (cytosol)
   Genes: E1O_RS07785

44. anteisoheptadecanoyl-CDPdiacylglycerol-serine O-phosphatidyltransferase (rxn10227_c0), EC 2.7.8.8
   L-Serine + CDP-1,2-dianteisoheptadecanoylglycerol -> CMP + 2 H+ + Dianteisoheptadecanoylphosphatidylserine  (cytosol)
   Genes: E1O_RS03565

45. anteisoheptadecanoyl-phosphatidylserine decarboxylase (rxn10233_c0), EC 4.1.1.65
   2 H+ + Dianteisoheptadecanoylphosphatidylserine <-> CO2 + Dianteisoheptadecanoylphosphatidylethanolamine  (cytosol)
   Genes: E1O_RS03560

46. anteisoheptadecanoyl-CDPdiacylglycerol:sn-glycerol-3-phosphate 3-phosphatidyltransferase (rxn10260_c0), EC 2.7.8.5
   Glycerol-3-phosphate + CDP-1,2-dianteisoheptadecanoylglycerol <-> CMP + Dianteisoheptadecanoylphosphatidylglycerophosphate  (cytosol)
   Genes: E1O_RS08840

47. anteisoheptadecanoyl-Phosphatidylglycerophosphate phosphohydrolase (rxn10266_c0), EC 3.1.3.27
   H2O + Dianteisoheptadecanoylphosphatidylglycerophosphate -> Phosphate + H+ + Dianteisoheptadecanoylphosphatidylglycerol  (cytosol)
   Genes: E1O_RS11110

48. anteisoheptadecanoyl-glycerol-3-phosphate O-acyltransferase (rxn10206_c0), EC 2.3.1.15
   Glycerol-3-phosphate + fa12coa -> CoA + 1-anteisoheptadecanoyl-sn-glycerol 3-phosphate  (cytosol)
   Genes: E1O_RS09155 and E1O_RS08950

49. 12-methyl-tetra-decanoyl-ACP:[acyl-carrier-protein] transferase (rxn05451_c0), EC 2.3.1.0
   CoA + 2 H+ + 12-methyl-tetra-decanoyl-ACP <-> fa4coa + ACP  (cytosol)
   Genes: E1O_RS08940

50. anteisopentadecanoyl-glycerol-3-phosphate O-acyltransferase (rxn10209_c0), EC 2.3.1.15
   Glycerol-3-phosphate + fa4coa -> CoA + 1-anteisopentadecanoyl-sn-glycerol 3-phosphate  (cytosol)
   Genes: E1O_RS09155 and E1O_RS08950

51. anteisopentadecanoyl-1-acylglycerol-3-phosphate O-acyltransferase (rxn10218_c0), EC 2.3.1.51
   fa4coa + 1-anteisopentadecanoyl-sn-glycerol 3-phosphate -> CoA + H+ + 1,2-dianteisopentadecanoyl-sn-glycerol 3-phosphate  (cytosol)
   Genes: E1O_RS02220 and E1O_RS11010

52. anteisopentadecanoyl-phosphatidate cytidylyltransferase (rxn10224_c0), EC 2.7.7.41
   CTP + 1,2-dianteisopentadecanoyl-sn-glycerol 3-phosphate <-> PPi + H+ + CDP-1,2-dianteisopentadecanoylglycerol  (cytosol)
   Genes: E1O_RS07785

53. anteisopentadecanoyl-CDPdiacylglycerol-serine O-phosphatidyltransferase (rxn10230_c0), EC 2.7.8.8
   L-Serine + CDP-1,2-dianteisopentadecanoylglycerol -> CMP + 2 H+ + Dianteisopentadecanoylphosphatidylserine  (cytosol)
   Genes: E1O_RS03565

54. anteisopentadecanoyl-phosphatidylserine decarboxylase (rxn10236_c0), EC 4.1.1.65
   2 H+ + Dianteisopentadecanoylphosphatidylserine <-> CO2 + Dianteisopentadecanoylphosphatidylethanolamine  (cytosol)
   Genes: E1O_RS03560

55. anteisopentadecanoyl-CDPdiacylglycerol:sn-glycerol-3-phosphate 3-phosphatidyltransferase (rxn10263_c0), EC 2.7.8.5
   Glycerol-3-phosphate + CDP-1,2-dianteisopentadecanoylglycerol <-> CMP + Dianteisopentadecanoylphosphatidylglycerophosphate  (cytosol)
   Genes: E1O_RS08840

56. anteisopentadecanoyl-Phosphatidylglycerophosphate phosphohydrolase (rxn10269_c0), EC 3.1.3.27
   H2O + Dianteisopentadecanoylphosphatidylglycerophosphate -> Phosphate + H+ + Dianteisopentadecanoylphosphatidylglycerol  (cytosol)
   Genes: E1O_RS11110

57. anteisopentadecanoyl-Diacylglycerol kinase (rxn10257_c0), EC 2.7.1.107
   ATP + 1,2-Dianteisopentadecanoyl-sn-glycerol <-> ADP + 1,2-dianteisopentadecanoyl-sn-glycerol 3-phosphate  (cytosol)
   Genes: E1O_RS00115

58. 12-methyl-tridecanoyl-ACP:[acyl-carrier-protein] transferase (rxn05455_c0), EC 2.3.1.0
   CoA + 2 H+ + 12-methyl-tridecanoyl-ACP <-> fa1coa + ACP  (cytosol)
   Genes: E1O_RS08940

59. isotetradecanoyl-1-acylglycerol-3-phosphate O-acyltransferase (rxn10216_c0), EC 2.3.1.51
   fa1coa + 1-isotetradecanoyl-sn-glycerol 3-phosphate -> CoA + H+ + 1,2-diisotetradecanoyl-sn-glycerol 3-phosphate  (cytosol)
   Genes: E1O_RS02220 and E1O_RS11010

60. isotetradecanoyl-phosphatidate cytidylyltransferase (rxn10222_c0), EC 2.7.7.41
   CTP + 1,2-diisotetradecanoyl-sn-glycerol 3-phosphate <-> PPi + H+ + CDP-1,2-diisotetradecanoylglycerol  (cytosol)
   Genes: E1O_RS07785

61. isotetradecanoyl-CDPdiacylglycerol-serine O-phosphatidyltransferase (rxn10228_c0), EC 2.7.8.8
   L-Serine + CDP-1,2-diisotetradecanoylglycerol -> CMP + 2 H+ + Diisotetradecanoylphosphatidylserine  (cytosol)
   Genes: E1O_RS03565

62. isotetradecanoyl-phosphatidylserine decarboxylase (rxn10234_c0), EC 4.1.1.65
   2 H+ + Diisotetradecanoylphosphatidylserine <-> CO2 + Diisotetradecanoylphosphatidylethanolamine  (cytosol)
   Genes: E1O_RS03560

63. isotetradecanoyl-CDPdiacylglycerol:sn-glycerol-3-phosphate 3-phosphatidyltransferase (rxn10261_c0), EC 2.7.8.5
   Glycerol-3-phosphate + CDP-1,2-diisotetradecanoylglycerol <-> CMP + Diisotetradecanoylphosphatidylglycerophosphate  (cytosol)
   Genes: E1O_RS08840

64. isotetradecanoyl-Phosphatidylglycerophosphate phosphohydrolase (rxn10267_c0), EC 3.1.3.27
   H2O + Diisotetradecanoylphosphatidylglycerophosphate -> Phosphate + H+ + Diisotetradecanoylphosphatidylglycerol  (cytosol)
   Genes: E1O_RS11110

65. isotetradecanoyl-Diacylglycerol kinase (rxn10255_c0), EC 2.7.1.107
   ATP + 1,2-Diisotetradecanoyl-sn-glycerol <-> ADP + 1,2-diisotetradecanoyl-sn-glycerol 3-phosphate  (cytosol)
   Genes: E1O_RS00115

66. isotetradecanoyl-glycerol-3-phosphate O-acyltransferase (rxn10207_c0), EC 2.3.1.15
   Glycerol-3-phosphate + fa1coa -> CoA + 1-isotetradecanoyl-sn-glycerol 3-phosphate  (cytosol)
   Genes: E1O_RS09155 and E1O_RS08950

67. 15-methyl-hexa-decanoyl-ACP:[acyl-carrier-protein] transferase (rxn05454_c0), EC 2.3.1.0
   CoA + 2 H+ + 15-methyl-hexa-decanoyl-ACP <-> fa11coa + ACP  (cytosol)
   Genes: E1O_RS08940

68. isoheptadecanoyl-glycerol-3-phosphate O-acyltransferase (rxn10205_c0), EC 2.3.1.15
   Glycerol-3-phosphate + fa11coa -> CoA + 1-isoheptadecanoyl-sn-glycerol 3-phosphate  (cytosol)
   Genes: E1O_RS09155 and E1O_RS08950

69. isoheptadecanoyl-1-acylglycerol-3-phosphate O-acyltransferase (rxn10214_c0), EC 2.3.1.51
   fa11coa + 1-isoheptadecanoyl-sn-glycerol 3-phosphate -> CoA + H+ + 1,2-diisoheptadecanoyl-sn-glycerol 3-phosphate  (cytosol)
   Genes: E1O_RS02220 and E1O_RS11010

70. isoheptadecanoyl-Diacylglycerol kinase (rxn10253_c0), EC 2.7.1.107
   ATP + 1,2-Diisoheptadecanoyl-sn-glycerol <-> ADP + 1,2-diisoheptadecanoyl-sn-glycerol 3-phosphate  (cytosol)
   Genes: E1O_RS00115

71. isoheptadecanoyl-phosphatidate cytidylyltransferase (rxn10220_c0), EC 2.7.7.41
   CTP + 1,2-diisoheptadecanoyl-sn-glycerol 3-phosphate <-> PPi + H+ + CDP-1,2-diisoheptadecanoylglycerol  (cytosol)
   Genes: E1O_RS07785

72. isoheptadecanoyl-CDPdiacylglycerol-serine O-phosphatidyltransferase (rxn10226_c0), EC 2.7.8.8
   L-Serine + CDP-1,2-diisoheptadecanoylglycerol -> CMP + 2 H+ + Diisoheptadecanoylphosphatidylserine  (cytosol)
   Genes: E1O_RS03565

73. isoheptadecanoyl-phosphatidylserine decarboxylase (rxn10232_c0), EC 4.1.1.65
   2 H+ + Diisoheptadecanoylphosphatidylserine <-> CO2 + Diisoheptadecanoylphosphatidylethanolamine  (cytosol)
   Genes: E1O_RS03560

74. isoheptadecanoyl-CDPdiacylglycerol:sn-glycerol-3-phosphate 3-phosphatidyltransferase (rxn10259_c0), EC 2.7.8.5
   Glycerol-3-phosphate + CDP-1,2-diisoheptadecanoylglycerol <-> CMP + Diisoheptadecanoylphosphatidylglycerophosphate  (cytosol)
   Genes: E1O_RS08840

75. isoheptadecanoyl-Phosphatidylglycerophosphate phosphohydrolase (rxn10265_c0), EC 3.1.3.27
   H2O + Diisoheptadecanoylphosphatidylglycerophosphate -> Phosphate + H+ + Diisoheptadecanoylphosphatidylglycerol  (cytosol)
   Genes: E1O_RS11110

76. 3-methylbutanoyl-CoA:[acyl-carrier-protein] transferase (rxn05383_c0), EC 2.3.1.0
   Isovaleryl-CoA + ACP <-> CoA + H+ + isovaleryl-ACP  (cytosol)
   Genes: E1O_RS08940

77. 3-methylbutanoyl-ACP:malonyl-[acyl-carrier-protein] C-acyltransferase (decarboxylating) (rxn05384_c0), EC 2.3.1.0
   Malonyl-acyl-carrierprotein- + isovaleryl-ACP -> CO2 + ACP + 5-methyl-3-oxo-hexanoyl-ACP  (cytosol)
   Genes: E1O_RS08945 and E1O_RS08925

78. 5-methyl-3-oxo-hexanoyl-ACP:NADP+ oxidoreductase (rxn05385_c0), EC 1.1.1.0
   NADPH + H+ + 5-methyl-3-oxo-hexanoyl-ACP <-> NADP + 5-methyl-3-hydroxy-hexanoyl-ACP  (cytosol)
   Genes: E1O_RS05555 and E1O_RS13060 and E1O_RS08935

79. 5-methyl-3-hydroxy-hexanoyl-ACP hydro-lyase (rxn05386_c0), EC 4.2.1.0
   5-methyl-3-hydroxy-hexanoyl-ACP -> H2O + 5-methyl-trans-hex-2-enoyl-ACP  (cytosol)

80. 5-methyl-trans-hex-2-enoyl-ACP:NAD+ oxidoreductase (A-specific) (rxn05439_c0), EC 1.3.1.0
   NADH + H+ + 5-methyl-trans-hex-2-enoyl-ACP -> NAD + 5-methyl-hexanoyl-ACP  (cytosol)
   Genes: E1O_RS00625

81. 5-methyl-hexanoyl-ACP:malonyl-[acyl-carrier-protein] C-acyltransferase (decarboxylating) (rxn05388_c0), EC 2.3.1.0
   Malonyl-acyl-carrierprotein- + 5-methyl-hexanoyl-ACP -> CO2 + ACP + 7-methyl-3-oxo-octanoyl-ACP  (cytosol)
   Genes: E1O_RS08945 and E1O_RS08925

82. 7-methyl-3-oxo-octanoyl-ACP:NADP+ oxidoreductase (rxn05389_c0), EC 1.1.1.0
   NADPH + H+ + 7-methyl-3-oxo-octanoyl-ACP <-> NADP + 7-methyl-3-hydroxy-octanoyl-ACP  (cytosol)
   Genes: E1O_RS05555 and E1O_RS13060 and E1O_RS08935

83. 7-methyl-3-hydroxy-octanoyl-ACP hydro-lyase (rxn05390_c0), EC 4.2.1.0
   7-methyl-3-hydroxy-octanoyl-ACP -> H2O + 7-methyl-trans-oct-2-enoyl-ACP  (cytosol)

84. 7-methyl-trans-oct-2-enoyl-ACP:NAD+ oxidoreductase (A-specific) (rxn05440_c0), EC 1.3.1.0
   NADH + H+ + 7-methyl-trans-oct-2-enoyl-ACP -> NAD + 7-methyl-octanoyl-ACP  (cytosol)
   Genes: E1O_RS00625

85. 7-methyl-octanoyl-ACP:malonyl-[acyl-carrier-protein] C-acyltransferase (decarboxylating) (rxn05392_c0), EC 2.3.1.0
   Malonyl-acyl-carrierprotein- + 7-methyl-octanoyl-ACP -> CO2 + ACP + 9-methyl-3-oxo-decanoyl-ACP  (cytosol)
   Genes: E1O_RS08945 and E1O_RS08925

86. 9-methyl-3-oxo-decanoyl-ACP:NADP+ oxidoreductase (rxn05393_c0), EC 1.1.1.0
   NADPH + H+ + 9-methyl-3-oxo-decanoyl-ACP <-> NADP + 9-methyl-3-hydroxy-decanoyl-ACP  (cytosol)
   Genes: E1O_RS13060 and E1O_RS05555 and E1O_RS08935

87. 9-methyl-3-hydroxy-decanoyl-ACP hydro-lyase (rxn05394_c0), EC 4.2.1.0
   9-methyl-3-hydroxy-decanoyl-ACP -> H2O + 9-methyl-trans-dec-2-enoyl-ACP  (cytosol)

88. 9-methyl-trans-dec-2-enoyl-ACP:NAD+ oxidoreductase (A-specific) (rxn05441_c0), EC 1.3.1.0
   NADH + H+ + 9-methyl-trans-dec-2-enoyl-ACP -> NAD + 9-methyl-decanoyl-ACP  (cytosol)
   Genes: E1O_RS00625

89. 9-methyl-decanoyl-ACP:malonyl-[acyl-carrier-protein] C-acyltransferase (decarboxylating) (rxn05396_c0), EC 2.3.1.0
   Malonyl-acyl-carrierprotein- + 9-methyl-decanoyl-ACP -> CO2 + ACP + 11-methyl-3-oxo-dodecanoyl-ACP  (cytosol)
   Genes: E1O_RS08945 and E1O_RS08925

90. 11-methyl-3-oxo-dodecanoyl-ACP:NADP+ oxidoreductase (rxn05397_c0), EC 1.1.1.0
   NADPH + H+ + 11-methyl-3-oxo-dodecanoyl-ACP <-> NADP + 11-methyl-3-hydroxy-dodecanoyl-ACP  (cytosol)
   Genes: E1O_RS13060 and E1O_RS05555 and E1O_RS08935

91. 11-methyl-3-hydroxy-dodecanoyl-ACP hydro-lyase (rxn05398_c0), EC 4.2.1.0
   11-methyl-3-hydroxy-dodecanoyl-ACP -> H2O + 11-methyl-trans-dodec-2-enoyl-ACP  (cytosol)

92. 11-methyl-trans-dodec-2-enoyl-ACP:NAD+ oxidoreductase (A-specific) (rxn05442_c0), EC 1.3.1.0
   NADH + H+ + 11-methyl-trans-dodec-2-enoyl-ACP -> NAD + 11-methyl-dodecanoyl-ACP  (cytosol)
   Genes: E1O_RS00625

93. 11-methyl-dodecanoyl-ACP:malonyl-[acyl-carrier-protein] C-acyltransferase (decarboxylating) (rxn05400_c0), EC 2.3.1.0
   Malonyl-acyl-carrierprotein- + 11-methyl-dodecanoyl-ACP -> CO2 + ACP + 13-methyl-3-oxo-tetra-decanoyl-ACP  (cytosol)
   Genes: E1O_RS08945 and E1O_RS08925

94. 13-methyl-3-oxo-tetra-decanoyl-ACP:NADP+ oxidoreductase (rxn05401_c0), EC 1.1.1.0
   NADPH + H+ + 13-methyl-3-oxo-tetra-decanoyl-ACP <-> NADP + 13-methyl-3-hydroxy-tetra-decanoyl-ACP  (cytosol)
   Genes: E1O_RS13060 and E1O_RS05555 and E1O_RS08935

95. 13-methyl-3-hydroxy-tetra-decanoyl-ACP hydro-lyase (rxn05402_c0), EC 4.2.1.0
   13-methyl-3-hydroxy-tetra-decanoyl-ACP -> H2O + 13-methyl-trans-tetra-dec-2-enoyl-ACP  (cytosol)

96. 13-methyl-trans-tetra-dec-2-enoyl-ACP:NAD+ oxidoreductase (A-specific) (rxn05443_c0), EC 1.3.1.0
   NADH + H+ + 13-methyl-trans-tetra-dec-2-enoyl-ACP -> NAD + 13-methyl-tetra-decanoyl-ACP  (cytosol)
   Genes: E1O_RS00625

97. 13-methyl-tetra-decanoyl-ACP:malonyl-[acyl-carrier-protein] C-acyltransferase (decarboxylating) (rxn05404_c0), EC 2.3.1.0
   Malonyl-acyl-carrierprotein- + 13-methyl-tetra-decanoyl-ACP -> CO2 + ACP + 15-methyl-3-oxo-hexa-decanoyl-ACP  (cytosol)
   Genes: E1O_RS08945 and E1O_RS08925

98. 15-methyl-3-oxo-hexa-decanoyl-ACP:NADP+ oxidoreductase (rxn05405_c0), EC 1.1.1.0
   NADPH + H+ + 15-methyl-3-oxo-hexa-decanoyl-ACP <-> NADP + 15-methyl-3-hydroxy-hexa-decanoyl-ACP  (cytosol)
   Genes: E1O_RS13060 and E1O_RS05555 and E1O_RS08935

99. 15-methyl-3-hydroxy-hexa-decanoyl-ACP hydro-lyase (rxn05406_c0), EC 4.2.1.0
   15-methyl-3-hydroxy-hexa-decanoyl-ACP -> H2O + 15-methyl-trans-hexa-dec-2-enoyl-ACP  (cytosol)

100. 15-methyl-trans-hexa-dec-2-enoyl-ACP:NAD+ oxidoreductase (A-specific) (rxn05444_c0), EC 1.3.1.0
   NADH + H+ + 15-methyl-trans-hexa-dec-2-enoyl-ACP -> NAD + 15-methyl-hexa-decanoyl-ACP  (cytosol)
   Genes: E1O_RS00625